AGORA2 Staphylococcus epidermidis VCU118: Ubiquinone and other terpenoid-quinone biosynthesis
Organism: Staphylococcus epidermidis VCU118
24 reactions and 10 genes.

reaction | equation | compartment | EC | gene rule | PMID
Chorismate pyruvate lyase | chorismate → 4-hydroxybenzoate + Pyruvate | cytosol | 4.1.3.40 | - | -
Hydroxybenzoate octaprenyltransferase | 4-hydroxybenzoate + all-trans-Octaprenyl diphosphate → 3-Octaprenyl-4-hydroxybenzoate + Diphosphate | cytosol | 2.5.1.39 | - | -
Octaprenyl-hydroxybenzoate decarboxylase | 3-Octaprenyl-4-hydroxybenzoate + H+ → 2-Octaprenylphenol + CO2 | cytosol | 4.1.1.- | - | -
2-Octaprenylphenol hydroxylase (anaerobic) | 2-Octaprenylphenol + 2 ATP + 3 H2O + NAD+ → 2-Octaprenyl-6-hydroxyphenol + 2 ADP + 3 H+ + NADH + 2 phosphate | cytosol | - | - | -
2-octaprenyl-6-hydroxyphenol methylase | 2-Octaprenyl-6-hydroxyphenol + S-Adenosyl-L-methionine → 2-Octaprenyl-6-methoxyphenol + S-Adenosyl-L-homocysteine + H+ | cytosol | 2.1.1.222, 2.1.1.64 | - | -
2-octaprenyl-6-methoxyphenol hydroxylase (anaerobic) | 2-Octaprenyl-6-methoxyphenol + 2 ATP + 3 H2O + NAD+ → 2-Octaprenyl-6-methoxy-1,4-benzoquinol + 2 ADP + 3 H+ + NADH + 2 phosphate | cytosol | 1.14.13.- | - | -
2-Octaprenyl-6-methoxy-benzoquinol methylase | 2-Octaprenyl-6-methoxy-1,4-benzoquinol + S-Adenosyl-L-methionine → 2-Octaprenyl-3-methyl-6-methoxy- 1,4-benzoquinol + S-Adenosyl-L-homocysteine + H+ | cytosol | 2.1.1.201 | - | -
2-Octaprenyl-3-methyl-6-methoxy-1,4-benzoquinol hydroxylase (anaerobic) | 2-Octaprenyl-3-methyl-6-methoxy- 1,4-benzoquinol + 2 ATP + 3 H2O + NAD+ → 2-Octaprenyl-3-methyl-5-hydroxy-6-methoxy-1,4-benzoquinol + 2 ADP + 3 H+ + NADH + 2 phosphate | cytosol | 1.14.13.- | - | -
3-Dimethylubiquinonol 3-methyltransferase | 2-Octaprenyl-3-methyl-5-hydroxy-6-methoxy-1,4-benzoquinol + S-Adenosyl-L-methionine → S-Adenosyl-L-homocysteine + H+ + Ubiquinol-8 | cytosol | 2.1.1.64 | - | -
S-adenosylmethione,2-demthylmenaquinone methyltransferase (menaquinone 7) | S-Adenosyl-L-homocysteine + Menaquinol 7 + NADP+ → 2-Demethylmenaquinone 7 + S-Adenosyl-L-methionine + NADPH | cytosol | - | - | -
1,4-dihydroxy-2-naphthoate polyprenyltransferase | 2-Demethylmenaquinone 7 + CO2 + NADH + Diphosphate → 1,4-Dihydroxy-2-naphthoate + all-trans-Heptaprenyl diphosphate + NAD+ | cytosol | 2.5.1.74 | - | -
1,4-dihydroxy-2-naphthoate octaprenyltransferase | 1,4-Dihydroxy-2-naphthoate + all-trans-Octaprenyl diphosphate → 2-Demethylmenaquinone 8 + CO2 + H+ + Diphosphate | cytosol | - | 904336.3.455.peg | -
S-adenosylmethione:2-demthylmenaquinone methyltransferase (menaquinone 8) | 2-Demethylmenaquinone 8 + S-Adenosyl-L-methionine ⇌ S-Adenosyl-L-homocysteine + H+ + Menaquinone 8 | cytosol | - | 904336.3.1186.peg | -
1,4-dihydroxy-2-naphthoate octaprenyltransferase | 1,4-Dihydroxy-2-naphthoate + H+ + all-trans-Octaprenyl diphosphate → 2-Demethylmenaquinol 8 + CO2 + Diphosphate | cytosol | 2.5.1.74 | - | -
S-adenosylmethione:2-demthylmenaquinole methyltransferase (menaquinone 8) | 2-Demethylmenaquinol 8 + S-Adenosyl-L-methionine → S-Adenosyl-L-homocysteine + H+ + Menaquinol 8 | cytosol | 2.1.1.163 | - | -
2 succinyl 6 hydroxy 2 4 cyclohexadiene 1 carboxylate synthase | 2-Oxoglutarate + H+ + Isochorismate ⇌ 2-Succinyl-6-hydroxy-2,4-cyclohexadiene-1-carboxylate + CO2 + Pyruvate | cytosol | 4.2.99.20, 2.2.1.9 | - | -
O-succinylbenzoate-CoA synthase | 2-Succinyl-6-hydroxy-2,4-cyclohexadiene-1-carboxylate → H2O + o-Succinylbenzoate | cytosol | 4.2.1.- | 904336.3.2258.peg | -
o-succinylbenzoate-CoA ligase | ATP + CoA + o-Succinylbenzoate → AMP + Diphosphate + O-Succinylbenzoyl-CoA | cytosol | 6.2.1.26 | 904336.3.2257.peg | -
1,4-dihydroxy-2-naphthoyl-CoA synthase | H+ + O-Succinylbenzoyl-CoA → 1,4-Dihydroxy-2-naphthoyl-CoA + H2O | cytosol | - | SEVCU118_RS09640 | -
1,4-dihydroxy-2-naphthoyl-CoA hydrolase | 1,4-Dihydroxy-2-naphthoyl-CoA + H2O → CoA + 1,4-Dihydroxy-2-naphthoate + H+ | cytosol | - | 904336.3.2297.peg | -
naphthoate synthase | O-Succinylbenzoyl-CoA → CoA + 1,4-Dihydroxy-2-naphthoate | cytosol | 4.1.3.36 | 904336.3.451.peg | -
isochorismate synthase | chorismate ⇌ Isochorismate | cytosol | 5.4.99.6 | 904336.3.454.peg | -
2-succinyl-5-enolpyruvyl-6-hydroxy-3-cyclohexene-1-carboxylic-acid synthase | 2-Oxoglutarate + H+ + Isochorismate → 2-Succinyl-5-enolpyruvyl-6-hydroxy-3-cyclohexene-1-carboxylate + CO2 | cytosol | 2.2.1.9 | 904336.3.453.peg | -
2-succinyl-6-hydroxy-2,4-cyclohexadiene-1-carboxylate synthase | 2-Succinyl-5-enolpyruvyl-6-hydroxy-3-cyclohexene-1-carboxylate → 2-Succinyl-6-hydroxy-2,4-cyclohexadiene-1-carboxylate + Pyruvate | cytosol | 4.2.99.20 | 904336.3.452.peg | -